Lactobacillus reuteri strain LTH2584 (Tjmoutinho/Lactobacillus): Methane metabolism
Organism: Limosilactobacillus reuteri
3 reactions and 5 genes.
The model file names no subsystems; reactions are grouped by the subsystem or pathway that their identifiers have in BiGG, VMH, KEGG or MetaCyc, so a group may be only a fragment of its pathway.

1. D-arabino-hex-3-ulose-6-phosphate isomerase (rxn03644_c), EC 5.3.1.27
   D-arabino-6-Phospho-hex-3-ulose ⇌ D-fructose-6-phosphate  (cytosol)
   Genes: 1598__SBML_DOTZSBML_DOT__peg_._1950

2. ATP:D-fructose-6-phosphate 1-phosphotransferase (rxn00545_c), EC 2.7.1.11
   ATP + D-fructose-6-phosphate ⇌ ADP + H+ + D-fructose-1,6-bisphosphate  (cytosol)
   Genes: 1598__SBML_DOTZSBML_DOT__peg_._1557 or 1598__SBML_DOTZSBML_DOT__peg_._524 or 1598__SBML_DOTZSBML_DOT__peg_._612

3. D-fructose-1,6-bisphosphate D-glyceraldehyde-3-phosphate-lyase (glycerone-phosphate-forming) (rxn00786_c), EC 4.1.2.13
   D-fructose-1,6-bisphosphate ⇌ Glycerone-phosphate + Glyceraldehyde3-phosphate  (cytosol)
   Genes: 1598__SBML_DOTZSBML_DOT__peg_._373

Genes: 1598__SBML_DOTZSBML_DOT__peg_._1557, 1598__SBML_DOTZSBML_DOT__peg_._524, 1598__SBML_DOTZSBML_DOT__peg_._612, 1598__SBML_DOTZSBML_DOT__peg_._373, 1598__SBML_DOTZSBML_DOT__peg_._1950